Central Metabolism in an organism or community that the file does not name
Subsystem of SRR9220737.asm1 (Gibbons-Lab/2021_microbiome_course_data), a genome-scale metabolic model of an organism or community that the file does not name. It holds 3 reactions and 3 genes.
The model file names no subsystems; reactions are grouped by the subsystem or pathway that their identifiers have in BiGG, VMH, KEGG or MetaCyc, so a group may be only a fragment of its pathway.

1. 1,3-propanediol dehydrogenase (13PPDH), EC 1.1.1.202
   3-Hydroxypropanal + H+ + NADH ⇌ 1,3-Propanediol + NAD+  (cytosol)
   Genes: k141_4_69
   Rhea 23188, 23189; KEGG R03119; MetaNetX MNXR94691

2. Fumarate reductase / succinate dehydrogenase (irreversible) (periplasmic, membrane potential dissipating) (FRD2rpp)
   2 H+ [periplasm] + Menaquinone 8 [cytosol] + Succinate [cytosol] → Fumarate [cytosol] + 2 H+ [cytosol] + Menaquinol 8 [cytosol]
   Genes: k141_33_140
   MetaNetX MNXR99638

3. Pyruvate,phosphate dikinase. (PPDK), EC 2.7.9.1
   ATP + Phosphate + Pyruvate → AMP + H+ + Phosphoenolpyruvate + Diphosphate  (cytosol)
   Genes: k141_22_227
   Rhea 10756, 10757; KEGG R00206; MetaNetX MNXR103107

Genes: k141_4_69, k141_33_140, k141_22_227